# Metabolic pathways - Escherichia coli APEC O1 (APEC) (part 6 of 10)
KEGG pathway ecv01100
Organism: Escherichia coli APEC O1 (APEC) (Prokaryotes > Bacteria > Enterobacteria > Escherichia)
The steps and any description are KEGG's general ones. This genome's genes are matched to them by orthology.

Pyrimidine degradation, uracil => beta-alanine, thymine => 3-aminoisobutanoate (module M00046, partly present):
1) Uracil <=> 5,6-Dihydrouracil. 5,6-Dihydrouracil + NAD+ <=> Uracil + NADH + H+ (R00977, EC 1.3.1.1). Catalysed by dihydropyrimidine dehydrogenase (NAD+) subunit PreT: yeiT (APECO1_4405); dihydropyrimidine dehydrogenase (NAD+) subunit PreA: yeiA (APECO1_4404).
2) 5,6-Dihydrouracil <=> 3-Ureidopropionate. 5,6-Dihydrouracil + H2O <=> 3-Ureidopropionate (R02269, EC 3.5.2.2). Catalysed by dihydropyrimidinase: ygeZ (APECO1_3653).
3) 3-Ureidopropionate <=> beta-Alanine. Reaction R00905. No gene is listed for this step.
4) New starting compound: Thymine <=> (R)-5,6-Dihydrothymine. (R)-5,6-Dihydrothymine + NAD+ <=> Thymine + NADH + H+ (R11026, EC 1.3.1.1). Catalysed by dihydropyrimidine dehydrogenase (NAD+) subunit PreT: yeiT; dihydropyrimidine dehydrogenase (NAD+) subunit PreA: yeiA.
5) (R)-5,6-Dihydrothymine <=> (R)-3-Ureidoisobutyrate. (R)-5,6-Dihydrothymine + H2O <=> (R)-3-Ureidoisobutyrate (R03055, EC 3.5.2.2). Catalysed by dihydropyrimidinase: ygeZ.
6) (R)-3-Ureidoisobutyrate <=> (R)-3-Amino-2-methylpropanoate. Reaction R04666. No gene is listed for this step.

Guanine ribonucleotide degradation, GMP => Urate (module M00959, partly present):
1) GMP <=> Guanosine. GMP + H2O <=> Guanosine + Orthophosphate (R01227, EC 3.1.3.5, 3.1.3.-). Catalysed by 5'-nucleotidase: nagD; 5'/3'-nucleotidase: surE; 5'-nucleotidase / UDP-sugar diphosphatase: ushA; GMP/IMP 5'-nucleotidase: yrfG.
2) Guanosine <=> Guanine. Guanosine + Orthophosphate <=> Guanine + alpha-D-Ribose 1-phosphate (R02147, EC 2.4.2.1). Catalysed by purine-nucleoside phosphorylase: xapA; purine-nucleoside phosphorylase: deoD; purine-nucleoside/S-methyl-5'-thioadenosine phosphorylase / adenosine deaminase: yfiH; purine/pyrimidine-nucleoside phosphorylase: APECO1_1617.
3) Guanine <=> Xanthine. Guanine + H2O <=> Xanthine + Ammonia (R01676, EC 3.5.4.3). Catalysed by guanine deaminase: ygfP (APECO1_3643).
4) Xanthine <=> Urate. Reaction R02103 (APECO1_3659, ygeT), as in step 7 of module M00958.

C1-unit interconversion, prokaryotes (module M00140, partly present):
1) Tetrahydrofolate <=> 5,10-Methylenetetrahydrofolate. 5,10-Methylenetetrahydrofolate + Glycine + H2O <=> Tetrahydrofolate + L-Serine (R00945, EC 2.1.2.1). Catalysed by glycine hydroxymethyltransferase: glyA (APECO1_3980).
2) 5,10-Methylenetetrahydrofolate <=> 5,10-Methenyltetrahydrofolate. 5,10-Methylenetetrahydrofolate + NADP+ <=> 5,10-Methenyltetrahydrofolate + NADPH (R01220, EC 1.5.1.5). Catalysed by methylenetetrahydrofolate dehydrogenase (NADP+) / methenyltetrahydrofolate cyclohydrolase: folD (APECO1_1486).
3) 5,10-Methenyltetrahydrofolate <=> 10-Formyltetrahydrofolate. 5,10-Methenyltetrahydrofolate + H2O <=> 10-Formyltetrahydrofolate + H+ (R01655, EC 3.5.4.9). Catalysed by methylenetetrahydrofolate dehydrogenase (NADP+) / methenyltetrahydrofolate cyclohydrolase: folD.
4) 10-Formyltetrahydrofolate <=> Tetrahydrofolate. Reaction R00943. No gene is listed for this step.

Isoleucine biosynthesis, pyruvate => 2-oxobutanoate (module M00535, partly present):
1) Pyruvate <=> (R)-2-Methylmalate. Reaction R07399. No gene is listed for this step.
2) (R)-2-Methylmalate <=> 2-Methylmaleate. (R)-2-Methylmalate <=> 2-Methylmaleate + H2O (R03896, EC 4.2.1.35). Catalysed by 3-isopropylmalate/(R)-2-methylmalate dehydratase large subunit: leuC; 3-isopropylmalate/(R)-2-methylmalate dehydratase small subunit: leuD.
3) 2-Methylmaleate <=> D-erythro-3-Methylmalate. 2-Methylmaleate + H2O <=> D-erythro-3-Methylmalate (R03898, EC 4.2.1.35). Catalysed by 3-isopropylmalate/(R)-2-methylmalate dehydratase large subunit: leuC; 3-isopropylmalate/(R)-2-methylmalate dehydratase small subunit: leuD.
4) D-erythro-3-Methylmalate <=> 2-Oxobutanoate. 2-Oxobutanoate + CO2 + NADH + H+ <=> D-erythro-3-Methylmalate + NAD+ (R00994, EC 1.1.1.85). Catalysed by 3-isopropylmalate dehydrogenase: leuB.

Cysteine biosynthesis, methionine => cysteine (module M00609, partly present):
1) L-Methionine <=> S-Adenosyl-L-methionine. Orthophosphate + Diphosphate + S-Adenosyl-L-methionine <=> ATP + L-Methionine + H2O (R00177, EC 2.5.1.6). Catalysed by S-adenosylmethionine synthetase: APECO1_2302, metK (APECO1_3589).
2) S-Adenosyl-L-methionine <=> S-Adenosyl-L-homocysteine. Reaction R10404. No gene is listed for this step.
3) S-Adenosyl-L-homocysteine <=> S-Ribosyl-L-homocysteine. S-Adenosyl-L-homocysteine + H2O <=> S-Ribosyl-L-homocysteine + Adenine (R00194, EC 3.2.2.9). Catalysed by adenosylhomocysteine nucleosidase: APECO1_1826.
4) S-Ribosyl-L-homocysteine <=> L-Homocysteine. S-Ribosyl-L-homocysteine <=> (S)-4,5-Dihydroxypentane-2,3-dione + L-Homocysteine (R01291, EC 4.4.1.21). Catalysed by S-ribosylhomocysteine lyase: luxS (APECO1_3834).
5) L-Homocysteine <=> L-Cystathionine. Reaction R10305. No gene is listed for this step.
6) L-Cystathionine <=> L-Cysteine. Reaction R01001. No gene is listed for this step.

Sulfoquinovose degradation, sulfoglycolytic Embden-Meyerhof pathway, beta-sulfoquinovose => (S)-DHPS (module M01049, partly present):
1) 6-Sulfo-beta-D-quinovose <=> 6-Deoxy-6-sulfo-D-fructose. Reaction R10765. No gene is listed for this step.
2) 6-Deoxy-6-sulfo-D-fructose <=> 6-Deoxy-6-sulfo-D-fructose 1-phosphate. ATP + 6-Deoxy-6-sulfo-D-fructose <=> ADP + 6-Deoxy-6-sulfo-D-fructose 1-phosphate (R10970, EC 2.7.1.184). Catalysed by sulfofructose kinase: APECO1_2589.
3) 6-Deoxy-6-sulfo-D-fructose 1-phosphate <=> (2S)-3-Sulfolactaldehyde. 6-Deoxy-6-sulfo-D-fructose 1-phosphate <=> Glycerone phosphate + (2S)-3-Sulfolactaldehyde (R10760, EC 4.1.2.57). Catalysed by sulfofructosephosphate aldolase: APECO1_2587.
4) (2S)-3-Sulfolactaldehyde <=> (2S)-2,3-Dihydroxypropane-1-sulfonate. (2S)-2,3-Dihydroxypropane-1-sulfonate + NAD+ <=> (2S)-3-Sulfolactaldehyde + NADH + H+ (R10719, EC 1.1.1.373). Catalysed by 4-hydroxybutyrate dehydrogenase / sulfolactaldehyde 3-reductase: APECO1_2588.

Phosphatidylethanolamine (PE) biosynthesis, PA => PS => PE (module M00093, partly present):
1) Phosphatidate <=> CDP-diacylglycerol. CTP + Phosphatidate <=> Diphosphate + CDP-diacylglycerol (R01799, EC 2.7.7.41). Catalysed by phosphatidate cytidylyltransferase: cdsA (APECO1_1812), ynbB (APECO1_560).
2) CDP-diacylglycerol <=> Phosphatidylserine. CDP-diacylglycerol + L-Serine <=> CMP + Phosphatidylserine (R01800, EC 2.7.8.8). Catalysed by CDP-diacylglycerol---serine O-phosphatidyltransferase: pssA (APECO1_3947).
3) Phosphatidylserine <=> Phosphatidylethanolamine. Reaction R02055. No gene is listed for this step.

GDP-DDmanHep biosynthesis, sedoheptulose-7P => GDP-DDmanHep (module M01028, partly present):
1) Sedoheptulose 7-phosphate <=> D-glycero-alpha-D-manno-Heptose 7-phosphate (R09769, EC 5.3.1.28). Catalysed by D-sedoheptulose 7-phosphate isomerase: lpcA.
2) D-glycero-alpha-D-manno-Heptose 7-phosphate <=> D-glycero-alpha-D-manno-Heptose 1,7-bisphosphate. Reaction R09770. No gene is listed for this step.
3) D-glycero-alpha-D-manno-Heptose 1,7-bisphosphate <=> D-glycero-alpha-D-manno-Heptose 1-phosphate. D-glycero-alpha-D-manno-Heptose 1,7-bisphosphate + H2O <=> D-glycero-alpha-D-manno-Heptose 1-phosphate + Orthophosphate (R09771, EC 3.1.3.83). Catalysed by D-glycero-D-manno-heptose 1,7-bisphosphate phosphatase: yaeD.
4) D-glycero-alpha-D-manno-Heptose 1-phosphate <=> GDP-D-glycero-alpha-D-manno-heptose. Reaction R09772. No gene is listed for this step.

Further reactions:
- 3-Hydroxypropionyl-CoA <=> Propenoyl-CoA. 3-Hydroxypropionyl-CoA <=> Propenoyl-CoA + H2O (R03045, EC 4.2.1.17). Catalysed by 3-hydroxyacyl-CoA dehydrogenase / enoyl-CoA hydratase / 3-hydroxybutyryl-CoA epimerase: APECO1_4225; 3-hydroxyacyl-CoA dehydrogenase / enoyl-CoA hydratase / 3-hydroxybutyryl-CoA epimerase / enoyl-CoA isomerase: fadB.
- Propenoyl-CoA <=> Propanoyl-CoA. Propanoyl-CoA + NADP+ <=> Propenoyl-CoA + NADPH + H+ (R00919, EC 1.3.1.-). Catalysed by acrylyl-CoA reductase (NADPH): yhdH (APECO1_3192).
- (R)-Methylmalonyl-CoA <=> Succinyl-CoA (R00833, EC 5.4.99.2). Catalysed by methylmalonyl-CoA mutase: APECO1_3613.
- Acetaldehyde <=> Acetyl-CoA. Acetaldehyde + CoA + NAD+ <=> Acetyl-CoA + NADH + H+ (R00228, EC 1.2.1.10). Catalysed by aldehyde dehydrogenase: eutE (APECO1_4102); acetaldehyde dehydrogenase / alcohol dehydrogenase: adhE (APECO1_355).
- Propanal <=> Propanoyl-CoA. Propanal + NAD+ + CoA <=> Propanoyl-CoA + NADH + H+ (R09097, EC 1.2.1.87). Catalysed by propionaldehyde dehydrogenase: eutE (APECO1_2291).
- 3-Oxo-OPC8-CoA <=> OPC6-CoA. OPC6-CoA + Acetyl-CoA <=> CoA + 3-Oxo-OPC8-CoA (R07891, EC 2.3.1.16). Catalysed by acetyl-CoA acyltransferase: fadA, yfcY.
- 3-Oxo-OPC6-CoA <=> OPC4-CoA. OPC4-CoA + Acetyl-CoA <=> CoA + 3-Oxo-OPC6-CoA (R07895, EC 2.3.1.16). Catalysed by acetyl-CoA acyltransferase: fadA, yfcY.
- 3-Oxo-OPC4-CoA <=> (+)-7-Isojasmonic acid CoA. (+)-7-Isojasmonic acid CoA + Acetyl-CoA <=> CoA + 3-Oxo-OPC4-CoA (R07899, EC 2.3.1.16). Catalysed by acetyl-CoA acyltransferase: fadA, yfcY.
- 2-Oxoglutarate <=> L-Glutamate. L-Glutamate + NADP+ + H2O <=> 2-Oxoglutarate + Ammonia + NADPH + H+ (R00248, EC 1.4.1.13, 1.4.1.4). Catalysed by glutamate dehydrogenase (NADP+): gdhA (APECO1_831); glutamate synthase (NADPH) large chain: gltB (APECO1_32232); glutamate synthase (NADPH) small chain: gltD (APECO1_3223).
- 5'-Methylthioadenosine <=> 5-Methylthio-D-ribose. 5'-Methylthioadenosine + H2O <=> Adenine + 5-Methylthio-D-ribose (R01401, EC 3.2.2.9). Catalysed by adenosylhomocysteine nucleosidase: APECO1_1826.
- 5'-Methylthioadenosine <=> S-Methyl-5-thio-D-ribose 1-phosphate. 5'-Methylthioadenosine + Orthophosphate <=> Adenine + S-Methyl-5-thio-D-ribose 1-phosphate (R01402, EC 2.4.2.28). Catalysed by purine-nucleoside/S-methyl-5'-thioadenosine phosphorylase / adenosine deaminase: yfiH.
- 4-Methylthio-2-oxobutanoic acid <=> L-Methionine. 4-Methylthio-2-oxobutanoic acid + L-Glutamate <=> L-Methionine + 2-Oxoglutarate (R07396, EC 2.6.1.57). Catalysed by aromatic-amino-acid transaminase: tyrB.
- trans-Anhydromevalonate 5-phosphate <=> Isopentenyl phosphate. trans-Anhydromevalonate 5-phosphate <=> Isopentenyl phosphate + CO2 (R12895, EC 4.1.1.126). Catalysed by flavin prenyltransferase: ubiX.
- L-Lysine <=> D-Lysine (R00460, EC 5.1.1.10). Catalysed by amino-acid racemase: ygeA (APECO1_3666).
- 2-Oxoadipate <=> (R)-2-Hydroxyglutarate. 2-Oxoadipate + Oxygen <=> (R)-2-Hydroxyglutarate + CO2 (R13011, EC 1.13.11.93). Catalysed by 2-oxoadipate dioxygenase/decarboxylase: ydcJ (APECO1_571).
- (R)-2-Hydroxyglutarate <=> 2-Oxoglutarate (R13036, EC 1.1.-.-). Catalysed by (R)-2-hydroxyglutarate dehydrogenase: ydiJ (APECO1_764).
- Hydrogenobyrinate a,c diamide <=> Cob(II)yrinate a,c diamide. Hydrogenobyrinate a,c diamide + Cobalt ion + ATP + H2O <=> Cob(II)yrinate a,c diamide + Orthophosphate + ADP + H+ (R05227, EC 6.6.1.2). Catalysed by cobaltochelatase CobS: APECO1_O1R35.
- Hydroxypyruvate <=> D-Glycerate. D-Glycerate + NAD+ <=> Hydroxypyruvate + NADH + H+ (R01388, EC 1.1.1.81). Catalysed by glyoxylate/hydroxypyruvate/2-ketogluconate reductase: tkrA (APECO1_2895); glyoxylate/hydroxypyruvate reductase: ycdW (APECO1_118).
- D-Glycerate <=> 2-Phospho-D-glycerate. D-Glycerate + ATP <=> 2-Phospho-D-glycerate + ADP (R08572, EC 2.7.1.165). Catalysed by glycerate 2-kinase: glxK (APECO1_1501), gclK (APECO1_2098), garK (APECO1_3303).
- 2-Phosphoglycolate <=> Glycolate. 2-Phosphoglycolate + H2O <=> Glycolate + Orthophosphate (R01334, EC 3.1.3.18). Catalysed by phosphoglycolate phosphatase: gph (APECO1_3078).
- Glycolate + Oxygen <=> Glyoxylate + Hydrogen peroxide (R00475, EC 1.1.3.15). Catalysed by glycolate dehydrogenase FAD-linked subunit: glcD (APECO1_3448); glycolate dehydrogenase FAD-binding subunit: glcF (APECO1_3449).
- Hydroxypyruvate <=> D-Glycerate. D-Glycerate + NADP+ <=> Hydroxypyruvate + NADPH + H+ (R01392, EC 1.1.1.79, 1.1.1.81). Catalysed by glyoxylate/hydroxypyruvate/2-ketogluconate reductase: tkrA; glyoxylate/hydroxypyruvate reductase: ycdW.
- Uridine <=> alpha-D-Ribose 1-phosphate. Uridine + Orthophosphate <=> Uracil + alpha-D-Ribose 1-phosphate (R01876, EC 2.4.2.2, 2.4.2.3). Catalysed by uridine phosphorylase: udp (APECO1_2630); purine/pyrimidine-nucleoside phosphorylase: APECO1_1617.
- D-Ribulose 1-phosphate <=> Glycerone phosphate. D-Ribulose 1-phosphate <=> Glycerone phosphate + Glycolaldehyde (R12696, EC 4.1.2.17). Catalysed by L-fuculose-phosphate aldolase: fucA (APECO1_3731).
- beta-D-Glucuronoside <=> D-Glucuronate. H2O + beta-D-Glucuronoside <=> D-Glucuronate + Alcohol (R01478, EC 3.2.1.31). Catalysed by beta-glucuronidase: uidA (APECO1_700).
- Xylitol <=> D-Xylulose. Xylitol + NAD+ <=> D-Xylulose + NADH + H+ (R01896, EC 1.1.1.14). Catalysed by L-iditol 2-dehydrogenase: ydjJ (APECO1_843).
- D-Xylulose <=> D-Xylulose 5-phosphate. ATP + D-Xylulose <=> ADP + D-Xylulose 5-phosphate (R01639, EC 2.7.1.17). Catalysed by xylulokinase: xylB (APECO1_2885).
- (GlcA)2 (GlcNAc)1 (S)1 <=> (GlcA)1 (GlcNAc)1 (S)1. G13040 + H2O <=> G09660 + D-Glucuronate (R07818, EC 3.2.1.31). Catalysed by beta-glucuronidase: uidA.
- 5-Carboxy-2-pentenoyl-CoA <=> (3S)-3-Hydroxyadipyl-CoA. 5-Carboxy-2-pentenoyl-CoA + H2O <=> (3S)-3-Hydroxyadipyl-CoA (R06942, EC 4.2.1.17). Catalysed by 3-hydroxyacyl-CoA dehydrogenase / enoyl-CoA hydratase / 3-hydroxybutyryl-CoA epimerase: APECO1_4225; 3-hydroxyacyl-CoA dehydrogenase / enoyl-CoA hydratase / 3-hydroxybutyryl-CoA epimerase / enoyl-CoA isomerase: fadB.
- (3S)-3-Hydroxyadipyl-CoA <=> 3-Oxoadipyl-CoA. (3S)-3-Hydroxyadipyl-CoA + NAD+ <=> 3-Oxoadipyl-CoA + NADH + H+ (R06941, EC 1.1.1.35). Catalysed by 3-hydroxyacyl-CoA dehydrogenase / enoyl-CoA hydratase / 3-hydroxybutyryl-CoA epimerase: APECO1_4225; 3-hydroxyacyl-CoA dehydrogenase / enoyl-CoA hydratase / 3-hydroxybutyryl-CoA epimerase / enoyl-CoA isomerase: fadB.
- 3-Oxoadipyl-CoA <=> Succinyl-CoA. Succinyl-CoA + Acetyl-CoA <=> CoA + 3-Oxoadipyl-CoA (R00829, EC 2.3.1.16). Catalysed by acetyl-CoA acyltransferase: fadA, yfcY.
- 3,4-Dihydroxy-L-phenylalanine <=> 4,5-seco-Dopa. 3,4-Dihydroxy-L-phenylalanine + Oxygen <=> 4,5-seco-Dopa (R08836, EC 1.13.11.-). Catalysed by 4,5-DOPA dioxygenase extradiol: ygiD (APECO1_3372).
- Coproporphyrin III <=> Fe-coproporphyrin III. Fe-coproporphyrin III + 2 H+ <=> Coproporphyrin III + Fe2+ (R11329, EC 4.99.1.9). Catalysed by protoporphyrin/coproporphyrin ferrochelatase: hemH.
- L-Leucine <=> 4-Methyl-2-oxopentanoate. L-Leucine + 2-Oxoglutarate <=> 4-Methyl-2-oxopentanoate + L-Glutamate (R01090, EC 2.6.1.42). Catalysed by branched-chain amino acid aminotransferase: ilvE.
- Oxaloacetate <=> L-Aspartate. L-Aspartate + 2-Oxoglutarate <=> Oxaloacetate + L-Glutamate (R00355, EC 2.6.1.1). Catalysed by aspartate aminotransferase: aspC.
- Pyruvate <=> L-Alanine. L-Alanine + 2-Oxoglutarate <=> Pyruvate + L-Glutamate (R00258, EC 2.6.1.2). Catalysed by alanine-synthesizing transaminase: yfbQ (APECO1_4274).
- N-Acetyl-L-citrulline <=> L-Citrulline. N-Acetyl-L-citrulline + H2O <=> Acetate + L-Citrulline (R09107, EC 3.5.1.16). Catalysed by acetylornithine deacetylase: argE.
- Indoleglycerol phosphate <=> Indole. Indoleglycerol phosphate <=> Indole + D-Glyceraldehyde 3-phosphate (R02340, EC 4.2.1.20). Catalysed by tryptophan synthase alpha chain: trpA; tryptophan synthase beta chain: trpB.
- D-4'-Phosphopantothenate <=> (R)-4'-Phosphopantothenoyl-L-cysteine. CTP + D-4'-Phosphopantothenate + L-Cysteine <=> CMP + Diphosphate + (R)-4'-Phosphopantothenoyl-L-cysteine (R04231, EC 6.3.2.5). Catalysed by phosphopantothenoylcysteine decarboxylase / phosphopantothenate---cysteine ligase: dfp (APECO1_2822).
- (R)-4'-Phosphopantothenoyl-L-cysteine <=> Pantetheine 4'-phosphate. (R)-4'-Phosphopantothenoyl-L-cysteine <=> Pantetheine 4'-phosphate + CO2 (R03269, EC 4.1.1.36). Catalysed by phosphopantothenoylcysteine decarboxylase / phosphopantothenate---cysteine ligase: dfp.
- Acetate <=> Acetyl-CoA. ATP + Acetate + CoA <=> AMP + Diphosphate + Acetyl-CoA (R00235, EC 6.2.1.1). Catalysed by acetyl-CoA synthetase: acs (APECO1_2386).
- CO2 <=> Formate. CO2 + Hydrogen <=> Formate (R12754, EC 1.17.98.5). Catalysed by formate dehydrogenase (hydrogenase) / hydrogen-dependent carbon dioxide reductase: fdhF (APECO1_2372), fdhF (APECO1_23722).
- 5,10-Methylenetetrahydrofolate <=> 5-Methyltetrahydrofolate. 5-Methyltetrahydrofolate + NAD+ <=> 5,10-Methylenetetrahydrofolate + NADH + H+ (R07168, EC 1.5.1.54). Catalysed by methylenetetrahydrofolate reductase (NADH): metF (APECO1_2525).
- Thiamin monophosphate <=> Thiamine. Thiamin monophosphate + H2O <=> Thiamine + Orthophosphate (R02135, EC 3.1.3.1, 3.1.3.100). Catalysed by alkaline phosphatase: phoA; ribosome biogenesis GTPase / thiamine phosphate phosphatase: yjeQ (APECO1_2228).
- 5-Hydroxyisourate <=> 5-Hydroxy-2-oxo-4-ureido-2,5-dihydro-1H-imidazole-5-carboxylate. 5-Hydroxyisourate + H2O <=> 5-Hydroxy-2-oxo-4-ureido-2,5-dihydro-1H-imidazole-5-carboxylate (R06601, EC 3.5.2.17). Catalysed by 5-hydroxyisourate hydrolase: yedX (APECO1_1005).
- (S)-Allantoin <=> Allantoate. (S)-Allantoin + H2O <=> Allantoate (R02425, EC 3.5.2.5). Catalysed by allantoinase: allB (APECO1_1503).
- L-Threonine <=> 2-Oxobutanoate. L-Threonine <=> 2-Oxobutanoate + Ammonia (R00996, EC 4.3.1.19). Catalysed by threonine dehydratase: ilvA (APECO1_2699), tdcB (APECO1_3307).
- 7,8-Dihydroneopterin 3'-triphosphate <=> 6-Pyruvoyltetrahydropterin. 7,8-Dihydroneopterin 3'-triphosphate <=> 6-Pyruvoyltetrahydropterin + Triphosphate (R04286, EC 4.2.3.12). Catalysed by 6-pyruvoyltetrahydropterin/6-carboxytetrahydropterin synthase: ygcM.
- N-Acetyl-D-mannosamine <=> N-Acetyl-D-mannosamine 6-phosphate. ATP + N-Acetyl-D-mannosamine <=> ADP + N-Acetyl-D-mannosamine 6-phosphate (R02705, EC 2.7.1.60). Catalysed by N-acylmannosamine kinase: nanK (APECO1_3221).
- N-Acetyl-D-mannosamine 6-phosphate <=> N-Acetylneuraminate 9-phosphate. N-Acetylneuraminate 9-phosphate + Orthophosphate <=> N-Acetyl-D-mannosamine 6-phosphate + Phosphoenolpyruvate + H2O (R04435, EC 2.5.1.56). Catalysed by N-acetylneuraminate synthase: neuB.
- Ammonia <=> L-Glutamine. ATP + L-Glutamate + Ammonia <=> ADP + Orthophosphate + L-Glutamine (R00253, EC 6.3.1.2). Catalysed by glutamine synthetase: glnA (APECO1_2592).
- (2R)-3-Sulfolactate <=> 3-Sulfopyruvate. (2R)-3-Sulfolactate + NAD+ <=> 3-Sulfopyruvate + NADH + H+ (R07136, EC 1.1.1.37). Catalysed by malate dehydrogenase: mdh.
- O-Phospho-L-homoserine <=> L-Threonine. O-Phospho-L-homoserine + H2O <=> L-Threonine + Orthophosphate (R01466, EC 4.2.3.1). Catalysed by threonine synthase: thrC (APECO1_1974).
- Pantothenate <=> D-4'-Phosphopantothenate. ATP + Pantothenate <=> ADP + D-4'-Phosphopantothenate (R03018, EC 2.7.1.33). Catalysed by type I pantothenate kinase: coaA (APECO1_2493).
- Dephospho-CoA <=> CoA. ATP + Dephospho-CoA <=> ADP + CoA (R00130, EC 2.7.1.24). Catalysed by dephospho-CoA kinase: coaC (APECO1_1885).
- Palmitoyl-CoA <=> 3-Dehydrosphinganine. Palmitoyl-CoA + L-Serine <=> 3-Dehydrosphinganine + CoA + CO2 (R01281, EC 2.3.1.50). Catalysed by serine palmitoyltransferase: APECO1_3443.
- Reduced FMN <=> FMN. Reduced FMN + NAD+ <=> FMN + NADH + H+ (R05705, EC 1.5.1.41). Catalysed by NAD(P)H-flavin reductase: fre (APECO1_2613).
- 1-Dephospho-KDO2-lipid A <=> 1-PEtN-KDO2-lipid A. Phosphatidylethanolamine + 1-Dephospho-KDO2-lipid A <=> Diacylglycerol + 1-PEtN-KDO2-lipid A (R12202, EC 2.7.8.43). Catalysed by lipid A ethanolaminephosphotransferase: yjdB (APECO1_2337).
- L-Serine <=> Pyruvate. L-Serine <=> Pyruvate + Ammonia (R00220, EC 4.3.1.17, 4.3.1.19). Catalysed by L-serine dehydratase: tdcG (APECO1_3312), sdaB (APECO1_3734), sdaA (APECO1_871); threonine dehydratase: ilvA, tdcB.
- 8-Amino-7-(carboxyamino)nonanoate <=> Dethiobiotin. 8-Amino-7-(carboxyamino)nonanoate + ATP <=> Dethiobiotin + ADP + Orthophosphate (R12934, EC 6.3.3.3). Catalysed by dethiobiotin synthetase: bioD, ynfK.
- Decaprenol phosphate + UDP-N-acetyl-D-glucosamine <=> GlcNAc-pyrophosphoryldecaprenol. UDP-N-acetyl-D-glucosamine + Decaprenol phosphate <=> UMP + GlcNAc-pyrophosphoryldecaprenol (R12075, EC 2.7.8.35). Catalysed by UDP-GlcNAc:undecaprenyl-phosphate/decaprenyl-phosphate GlcNAc-1-phosphate transferase: rfe (APECO1_2690).
- S-Adenosyl-L-methionine <=> S-Adenosyl-L-homocysteine. S-Adenosyl-L-methionine + DNA cytosine <=> S-Adenosyl-L-homocysteine + 5-Methylcytosine in DNA (R04858, EC 2.1.1.37). Catalysed by DNA (cytosine-5)-methyltransferase 1: dcm (APECO1_998), APECO1_O1R127.
- 1D-myo-Inositol 3-phosphate <=> myo-Inositol. 1D-myo-Inositol 3-phosphate + H2O <=> myo-Inositol + Orthophosphate (R01187, EC 3.1.3.25). Catalysed by myo-inositol-1(or 4)-monophosphatase: suhB (APECO1_3992).
- D-arabino-Hex-3-ulose 6-phosphate <=> D-Fructose 6-phosphate (R05339, EC 5.3.1.27). Catalysed by 6-phospho-3-hexuloisomerase: APECO1_2643.
- 6-Phospho-D-gluconate <=> 2-Dehydro-3-deoxy-6-phospho-D-gluconate. 6-Phospho-D-gluconate <=> 2-Dehydro-3-deoxy-6-phospho-D-gluconate + H2O (R02036, EC 4.2.1.12). Catalysed by phosphogluconate dehydratase: edd (APECO1_901).
- (S)-Malate <=> Pyruvate + CO2. (S)-Malate + NADP+ <=> Pyruvate + CO2 + NADPH + H+ (R00216, EC 1.1.1.40). Catalysed by malate dehydrogenase (oxaloacetate-decarboxylating)(NADP+): APECO1_4094.
- sn-Glycerol 3-phosphate <=> 1-Acyl-sn-glycerol 3-phosphate. sn-Glycerol 3-phosphate + Acyl-CoA <=> 1-Acyl-sn-glycerol 3-phosphate + CoA (R00851, EC 2.3.1.15). Catalysed by glycerol-3-phosphate O-acyltransferase: plsB (APECO1_2428).
- 1-Acyl-sn-glycerol 3-phosphate <=> Phosphatidate. Phosphatidate + CoA <=> 1-Acyl-sn-glycerol 3-phosphate + Acyl-CoA (R02241, EC 2.3.1.51). Catalysed by 1-acyl-sn-glycerol-3-phosphate acyltransferase: plsC (APECO1_3401).
- (S)-1-Pyrroline-5-carboxylate <=> L-Proline. L-Proline + NAD+ <=> (S)-1-Pyrroline-5-carboxylate + NADH + H+ (R01248, EC 1.5.1.2). Catalysed by pyrroline-5-carboxylate reductase: proC.
- 1,6-Anhydro-N-acetyl-beta-muramate <=> N-Acetylmuramic acid 6-phosphate. ATP + 1,6-Anhydro-N-acetyl-beta-muramate + H2O <=> ADP + N-Acetylmuramic acid 6-phosphate (R12755, EC 2.7.1.170). Catalysed by anhydro-N-acetylmuramic acid kinase: ydhH (APECO1_723).
- Prephenate <=> L-Arogenate. Oxaloacetate + L-Arogenate <=> L-Aspartate + Prephenate (R01731, EC 2.6.1.57). Catalysed by aromatic-amino-acid transaminase: tyrB.
- alpha-D-Glucose 6-phosphate <=> D-Glucose 1-phosphate. D-Glucose 1-phosphate <=> alpha-D-Glucose 6-phosphate (R00959, EC 5.4.2.2). Catalysed by phosphoglucomutase: pgm.
- Pectin <=> Pectate. Pectin + n H2O <=> n Methanol + Pectate (R02362, EC 3.1.1.11). Catalysed by pectinesterase: ybhC (APECO1_1317).
- L-Ornithine <=> D-Ornithine (R00672, EC 5.1.1.10). Catalysed by amino-acid racemase: ygeA.
- L-Arogenate <=> L-Phenylalanine. L-Arogenate <=> L-Phenylalanine + H2O + CO2 (R00691, EC 4.2.1.51). Catalysed by chorismate mutase / prephenate dehydratase: APECO1_3934.
- N-Acetyl-D-glucosamine <=> N-Acetyl-D-glucosamine 6-phosphate. ATP + N-Acetyl-D-glucosamine <=> ADP + N-Acetyl-D-glucosamine 6-phosphate (R01201, EC 2.7.1.59). Catalysed by N-acetylglucosamine kinase: ycfX (APECO1_200).
- L-Ornithine <=> Putrescine. L-Ornithine <=> Putrescine + CO2 (R00670, EC 4.1.1.17). Catalysed by ornithine decarboxylase: speF (APECO1_1374), speC (APECO1_3536).
- Hexadecanoic acid <=> Palmitoyl-CoA. ATP + Hexadecanoic acid + CoA <=> AMP + Palmitoyl-CoA + Diphosphate (R01280, EC 6.2.1.3). Catalysed by long-chain-fatty-acid---CoA ligase: fadD (APECO1_863).
- Ubiquinone + NADH + H+ => Ubiquinol + NAD+. Ubiquinone + NADH + H+ + 4 H+ <=> Ubiquinol + NAD+ + 4 H+ (R11945, EC 7.1.1.2). Catalysed by NADH-quinone oxidoreductase subunit A: nuoA (APECO1_4277); NADH-quinone oxidoreductase subunit B: nuoB (APECO1_4278); NADH-quinone oxidoreductase subunit E: nuoE (APECO1_4280); NADH-quinone oxidoreductase subunit F: nuoF (APECO1_4281); NADH-quinone oxidoreductase subunit G: nuoG (APECO1_4282); NADH-quinone oxidoreductase subunit H: nuoH (APECO1_4283); NADH-quinone oxidoreductase subunit I: nuoI (APECO1_4284); NADH-quinone oxidoreductase subunit J: nuoJ (APECO1_4285); NADH-quinone oxidoreductase subunit K: nuoK (APECO1_4286); NADH-quinone oxidoreductase subunit L: nuoL (APECO1_4287); NADH-quinone oxidoreductase subunit M: nuoM (APECO1_4288); NADH-quinone oxidoreductase subunit N: nuoN (APECO1_4289); NADH-quinone oxidoreductase subunit C/D: nuoC (APECO1_4279).
- D-Ribose 5-phosphate <=> 5-Phospho-alpha-D-ribose 1-diphosphate. ATP + D-Ribose 5-phosphate <=> AMP + 5-Phospho-alpha-D-ribose 1-diphosphate (R01049, EC 2.7.6.1). Catalysed by ribose-phosphate pyrophosphokinase: prsA (APECO1_323).
- 2-Oxoadipate <=> Glutaryl-CoA. 2-Oxoadipate + CoA + NAD+ <=> Glutaryl-CoA + CO2 + NADH + H+ (R01933, EC 1.2.1.-). Catalysed by dihydrolipoyl dehydrogenase: lpd, APECO1_2408; 2-oxoglutarate dehydrogenase E2 component (dihydrolipoamide succinyltransferase): sucB, APECO1_2409.
- Malonyl-[acyl-carrier protein] + Hexadecanoyl-[acp] <=> 3-Oxostearoyl-[acp]. Hexadecanoyl-[acp] + Malonyl-[acyl-carrier protein] <=> 3-Oxostearoyl-[acp] + Acyl-carrier protein + CO2 (R07762, EC 2.3.1.179, 2.3.1.41). Catalysed by 3-oxoacyl-[acyl-carrier-protein] synthase I: fabB; 3-oxoacyl-[acyl-carrier-protein] synthase II: fabF.
- 3-Oxostearoyl-[acp] <=> (3R)-3-Hydroxyoctadecanoyl-[acyl-carrier protein]. 3-Oxostearoyl-[acp] + NADPH + H+ <=> (3R)-3-Hydroxyoctadecanoyl-[acyl-carrier protein] + NADP+ (R07763, EC 1.1.1.100). Catalysed by 3-oxoacyl-[acyl-carrier protein] reductase: fabG.
- (3R)-3-Hydroxyoctadecanoyl-[acyl-carrier protein] <=> (2E)-Octadecenoyl-[acp]. (3R)-3-Hydroxyoctadecanoyl-[acyl-carrier protein] <=> (2E)-Octadecenoyl-[acp] + H2O (R07764, EC 2.3.1.-, 4.2.1.-). Catalysed by 3-hydroxyacyl-[acyl-carrier-protein] dehydratase: fabZ.
- (2E)-Octadecenoyl-[acp] <=> Octadecanoyl-[acyl-carrier protein]. (2E)-Octadecenoyl-[acp] + NADH + H+ <=> Octadecanoyl-[acyl-carrier protein] + NAD+ (R07765, EC 1.3.1.9). Catalysed by enoyl-[acyl-carrier protein] reductase I: fabI.
- Octanoic acid <=> [Lipoyl-carrier protein E2]-N6-octanoyl-L-lysine. ATP + Octanoic acid + Lipoyl-carrier protein E2 <=> [Lipoyl-carrier protein E2]-N6-octanoyl-L-lysine + AMP + Diphosphate (R12429, EC 6.3.1.20). Catalysed by lipoate---protein ligase: lplA (APECO1_1995).
- Retinol <=> Retinal. Retinol + NAD+ <=> Retinal + NADH + H+ (R02124, EC 1.1.1.1). Catalysed by S-(hydroxymethyl)glutathione dehydrogenase / alcohol dehydrogenase: adhC (APECO1_1645); alcohol dehydrogenase, propanol-preferring: adhP (APECO1_614).
- CoA <=> Acyl-carrier protein. CoA + Apo-[acyl-carrier protein] <=> Adenosine 3',5'-bisphosphate + Acyl-carrier protein (R01625, EC 2.7.8.7, 2.7.8.-). Catalysed by holo-[acyl-carrier protein] synthase: acpS (APECO1_3968); enterobactin synthetase component D / holo-[acyl-carrier protein] synthase: entD (APECO1_1466); 4'-phosphopantetheinyl transferase: acpT (APECO1_2979).
- Acyl-carrier protein <=> Pantetheine 4'-phosphate. Acyl-carrier protein + H2O <=> Pantetheine 4'-phosphate + Apo-[acyl-carrier protein] (R01623, EC 3.1.4.14). Catalysed by acyl carrier protein phosphodiesterase: yajB (APECO1_1606).
- Pantetheine 4'-phosphate <=> Dephospho-CoA. Dephospho-CoA + H2O <=> Pantetheine 4'-phosphate + AMP (R03036, EC 3.6.1.9). Catalysed by nucleoside triphosphate diphosphatase: mazG (APECO1_3749).
- Butanoyl-CoA <=> Acetoacetyl-CoA. Butanoyl-CoA + Acetoacetate <=> Butanoic acid + Acetoacetyl-CoA (R01365, EC 2.8.3.9). Catalysed by acetate CoA/acetoacetate CoA-transferase alpha subunit: atoD (APECO1_4338); acetate CoA/acetoacetate CoA-transferase beta subunit: atoA (APECO1_4337).
- Acetoacetyl-CoA <=> Acetoacetate. Acetoacetyl-CoA + Acetate <=> Acetoacetate + Acetyl-CoA (R01359, EC 2.8.3.8). Catalysed by acetate CoA/acetoacetate CoA-transferase alpha subunit: atoD; acetate CoA/acetoacetate CoA-transferase beta subunit: atoA; acetate CoA-transferase: ydiF (APECO1_770).
